Exchange/demand reaction in Helicobacter pylori CCHI 33
Subsystem of AGORA2 Helicobacter pylori CCHI 33, a genome-scale metabolic model of Helicobacter pylori CCHI 33, version 2.01. It holds 128 reactions and 104 genes.
Reactions are grouped by the subsystem they have in other AGORA2 strains.

1. Demand for ATP, Cytosolic (DM_atp_c_)
   ATP + H2O → ADP + H+ + phosphate  (cytoplasm)

2. DNA replication (dreplication)
   → DNA replication  (cytoplasm)
   Genes: (WP_002206517.1 or A608_RS06620) and unknown genes and A608_RS05630 and unknown genes and A608_RS05340 and (A608_RS02825 or WP_001920387.1) and unknown gene and (WP_001920835.1 or A608_RS05635) and unknown gene and A608_RS09665 and unknown gene and A608_RS06180 and (WP_001920473.1 or A608_RS08075 or A608_RS03360) and unknown gene and A608_RS06690 and (WP_000482495.1 or A608_RS08930) and A608_RS10020 and unknown genes

3. Protein biosynthesis (pbiosynthesis)
   → Protein biosynthesis  (cytoplasm)
   Genes: A608_RS09175 and A608_RS05420 and A608_RS02480 and A608_RS08455 and A608_RS09265 and A608_RS06190 and A608_RS09300 and A608_RS08970 and A608_RS03395 and A608_RS05495 and A608_RS08670 and A608_RS04355 and A608_RS04765 and A608_RS09485 and A608_RS05935 and A608_RS09195 and A608_RS09285 and A608_RS04995 and A608_RS09255 and A608_RS03185 and A608_RS09275 and A608_RS09235 and A608_RS08675 and A608_RS08030 and (WP_001223436.1 or A608_RS08395) and A608_RS08925 and A608_RS05415 and A608_RS05690 and A608_RS0102315 and A608_RS09280 and unknown gene and A608_RS09290 and A608_RS09250 and A608_RS0102310 and A608_RS03660 and A608_RS09225 and A608_RS04245 and A608_RS09230 and A608_RS09185 and A608_RS08935 and A608_RS09305 and A608_RS07935 and unknown gene and A608_RS05885 and unknown gene and A608_RS08910 and A608_RS09220 and A608_RS06410 and A608_RS03145 and A608_RS09270 and A608_RS08445 and A608_RS04240 and A608_RS08660 and A608_RS09215 and A608_RS03745 and A608_RS09770 and A608_RS05585 and A608_RS03400 and A608_RS08655 and A608_RS09295 and A608_RS02515 and A608_RS06990 and A608_RS08015 and A608_RS09260 and A608_RS08635 and A608_RS07285 and A608_RS09245 and A608_RS09240 and A608_RS03385 and A608_RS08425 and A608_RS08680 and A608_RS08705 and A608_RS03180 and A608_RS07535 and (A608_RS06740 or WP_002206534.1) and A608_RS09190 and A608_RS09600

4. RNA transcription (rtranscription)
   → RNA transcription  (cytoplasm)
   Genes: unknown genes and A608_RS08665 and (A608_RS09605 or WP_001921194.1) and A608_RS08430 and unknown genes and A608_RS09945 and (WP_001920441.1 or A608_RS03205) and A608_RS09180 and (A608_RS06430 or WP_002206496.1) and A608_RS08665 and A608_RS06305

Boundary reactions, cytoplasm, leaves the system: 4-Hydroxy-benzyl alcohol; 5-deoxyribose; 5-Methylthio-D-ribose; S-Adenosyl-4-methylthio-2-oxobutanoate; Sodium; Biotin; 5-Deoxyadenosine; L-homocysteine; KDO(2)-lipid IV(A) with laurate.

Boundary reactions, cytoplasm, both ways: 4,5-dihydroxy-2,3-pentanedione; Produced biomass; Sulfur.

Boundary reactions, extracellular, both ways: 7-Aminoclonazepam; chenodeoxycholate; Acetate; Acetoacetate; Adenine; Adenosylcobalamin; 2-Oxoglutarate; L-alanine; L-alanyl-L-aspartate; L-alanyl-L-glutamine; L-alanyl-L-glutamate; L-alanylglycine; L-alanyl-L-histidine; L-alanyl-L-leucine; L-alanyl-L-threonine; 7-Amino Nitrozepam; L-arginine; L-asparagine; L-aspartate; Biotin; Butyrate; benzoate; Benzamide; calcium(2+); Cadmium; L-cysteinylglycine; Chloramphenicol; Cholate; Chloride; Carbon dioxide; Co2+; Cu2+; L-cysteine; Clonazepam; deoxycholic acid; glycochenodeoxycholate; Fe2+; Fe3+; Folate; Fumarate; D-Galactose; glycocholate; D-glucose; D-gluconate; L-glutamine; L-glutamate; Glycine; Glycyl-L-asparagine; Glycyl-L-aspartate; glycine betaine; Glycerol; Gly-Cys; Glycyl-L-glutamine; Glycyl-L-glutamate; Glycylleucine; Glycyl-L-methionine; Glycylphenylalanine; Glycylproline; Glycyl-L-tyrosine; proton; Water; Hydrogen sulfide; Hg2+; L-histidine; Hypoxanthine; L-isoleucine; potassium; L-lactate; L-leucine; L-lysine; L-malate; D-Methionine; L-methionine; L-methionyl-L-alanine; L-methionine-R-sulfoxide; L-Methionine Sulfoxide; magnesium; Mn2+; Menaquinone 8; Sodium; Nicotinamide; Nitrosochloramphenicol; Ammonium; nickel; Nitrite; Nitrazepam, Benzalin, Neozepam; O2; Lead; L-phenylalanine; Protoheme; hydrogenphosphate; Pimelate; (R)-Pantothenate; Diphosphate; L-proline; Putrescine; Pyridoxine; Pyruvate; Riboflavin; L-serine; sulfate; Spermidine; Succinate; Taurine; taurocholate; taurochenodeoxycholate; Taurodeoxycholic acid; Thiamin; Thymidine; Urea; L-valine; Zinc.